C_acetobutylicum (DriesClose/Validation-PaRMMoSaHN): 6-hydroxymethyl-dihydropterin diphosphate biosynthesis II (Methanocaldococcus)
Organism: an organism or community that the file does not name
3 reactions and 1 gene.

1. 2-amino-4-hydroxy-6-(D-erythro-1,2,3-trihydroxypropyl)-7,8-dihydropteridine glycolaldehyde-lyase (rxn02504_c0), EC 4.1.2.25
   Dihydroneopterin -> Glycolaldehyde + 6-hydroxymethyl dihydropterin  (cytosol)
   Genes: BCPNCO_14965
   MetaNetX MNXR97415

2. ATP:2-amino-4-hydroxy-6-hydroxymethyl-7,8-dihydropteridine 6'-pyrophosphotransferase (rxn02503_c0), EC 2.7.6.3
   ATP + 6-hydroxymethyl dihydropterin -> H+ + AMP + 2-Amino-4-hydroxy-6-hydroxymethyl-7-8-dihydropteridinediphosphate  (cytosol)
   Genes: BCPNCO_14965
   KEGG R03503; MetaNetX MNXR100694

3. 2-amino-4-hydroxy-6-hydroxymethyldihydropteridine diphosphokinase (rxn45543_c0), EC 2.7.6.3
   ATP + 2-amino-6-[1-hydroxyethyl]-7-methyl-7,8-dihydropterin -> 2 H+ + AMP + [1-(2-amino-7-methyl-4-oxo-7,8-dihydro-3H-pteridin-6-yl)]ethyl diphosphate  (cytosol)
   Genes: BCPNCO_14965